One subsystem of Lactobacillus kullabergensis strain Biut2 (Tjmoutinho/Lactobacillus), a genome-scale metabolic model of Lactobacillus kullabergensis: 13 reactions and 10 genes.
The model file names no subsystems; reactions are grouped by the subsystem or pathway that their identifiers have in BiGG, VMH, KEGG or MetaCyc, so a group may be only a fragment of its pathway.

1. CDP-3,6-dideoxy-D-glucose 2-epimerase, EC 5.1.3.10
   CDPparatose <=> CDPtyvelose  (cytosol)
   Genes: 1218493_._3_._peg_._614

2. N-Acetyl-D-glucosamine-6-phosphate amidohydrolase, EC 3.5.1.25
   H2O + N-Acetyl-D-glucosamine 6-phosphate <=> Acetate + D-Glucosamine phosphate  (cytosol)
   Genes: 1218493_._3_._peg_._1844

3. D-glucosamine-6-phosphate aminohydrolase (ketol isomerizing), EC 3.5.99.6
   H2O + D-Glucosamine phosphate => NH3 + D-fructose-6-phosphate  (cytosol)
   Genes: 1218493_._3_._peg_._1994

4. D-Glucosamine 1-phosphate 1,6-phosphomutase, EC 5.4.2.10
   D-Glucosamine1-phosphate <=> D-Glucosamine phosphate  (cytosol)
   Genes: 1218493_._3_._peg_._724

5. N-Acetyl-D-glucosamine 6-phosphate 2-epimerase, EC 5.1.3.9
   N-Acetyl-D-glucosamine 6-phosphate <=> N-Acetylmannosamine 6-phosphate  (cytosol)
   Genes: 1218493_._3_._peg_._602

6. UDP-N-acetylmuramate:NADP+ oxidoreductase, EC 1.1.1.158, 1.3.1.98
   NADP + UDP-MurNAc <=> NADPH + H+ + UDP-N-acetylglucosamine enolpyruvate  (cytosol)
   Genes: 1218493_._3_._peg_._721

7. Phosphoenolpyruvate:UDP-N-acetyl-D-glucosamine 1-carboxyvinyl-transferase, EC 2.5.1.7
   UDP-N-acetylglucosamine + Phosphoenolpyruvate <=> Phosphate + UDP-N-acetylglucosamine enolpyruvate  (cytosol)
   Genes: 1218493_._3_._peg_._1599

8. Acetyl-CoA:D-glucosamine-1-phosphate N-acetyltransferase, EC 2.3.1.157
   Acetyl-CoA + D-Glucosamine1-phosphate => CoA + H+ + N-Acetyl-D-glucosamine1-phosphate  (cytosol)
   Genes: 1218493_._3_._peg_._1661 and 1218493_._3_._peg_._1661

9. UTP:N-acetyl-alpha-D-glucosamine-1-phosphate uridylyltransferase, EC 2.7.7.23
   UTP + N-Acetyl-D-glucosamine1-phosphate <=> PPi + UDP-N-acetylglucosamine  (cytosol)
   Genes: 1218493_._3_._peg_._1661 and 1218493_._3_._peg_._1661

10. UDP-N-acetyl-D-glucosamine 2-epimerase, EC 3.2.1.183, 5.1.3.14
   H2O + UDP-N-acetylglucosamine => UDP + N-Acetyl-D-mannosamine  (cytosol)
   Genes: 1218493_._3_._peg_._614

11. UDP-N-acetyl-D-glucosamine 4-epimerase, EC 5.1.3.2, 5.1.3.7
   UDP-N-acetylglucosamine <=> UDP-N-acetyl-D-galactosamine  (cytosol)
   Genes: 1218493_._3_._peg_._388

12. UDP-N-acetyl-D-glucosamine 2-epimerase, EC 5.1.3.14
   UDP-N-acetylglucosamine <=> UDP-N-acetyl-D-mannosamine  (cytosol)
   Genes: 1218493_._3_._peg_._614

13. ATP:D-galacturonate 1-phosphotransferase, EC 2.7.1.44
   ATP + D-Galacturonate <=> ADP + H+ + D-Galacturonate 1-phosphate  (cytosol)
   Genes: 1218493_._3_._peg_._519

Subsystem: Amino sugar and nucleotide sugar metabolism